AGORA2 Streptococcus agalactiae STIR CD 28: genome-scale metabolic model of Streptococcus agalactiae STIR CD 28 (version 2.01)
AGORA2 reconstructs the metabolism of human-associated microbes: drafts from KBase/ModelSEED refined with the DEMETER pipeline (Heinken et al. 2023, PMID 36658342).

The model has 2190 reactions, 1973 metabolites and 888 genes. Metabolites by compartment: cytosol 1511, extracellular space 462.

Subsystems (reactions, genes):
- Exchange/demand reaction: 476, 122
- Transport, extracellular: 467, 131
- Drug metabolism: 171, 2
- Glycerophospholipid metabolism: 133, 42
- Fatty acid synthesis: 120, 9
- Nucleotide interconversion: 70, 49
- Cell wall biosynthesis: 61, 35
- Glycolysis/gluconeogenesis: 34, 47
- Folate metabolism: 29, 28
- Xenobiotics metabolism: 27, 22
- Methionine and cysteine metabolism: 23, 29
- Pyruvate metabolism: 23, 38
- Pyrimidine synthesis: 22, 20
- Ubiquinone and other terpenoid-quinone biosynthesis: 20, 4
- Starch and sucrose metabolism: 19, 12
- Arginine and proline metabolism: 18, 27
- Aminosugar metabolism: 18, 24
- Peptide metabolism: 18, 2
- Fructose and mannose metabolism: 17, 27
- Glycine, serine, alanine, and threonine metabolism: 16, 17
- Flavonoid, isoflavonoid, and polyphenol metabolism: 16, 12
- Pentose and glucuronate interconversions: 15, 20
- Pentose phosphate pathway: 15, 26
- Purine catabolism: 14, 16
- Reactions with no subsystem: 14, 19
- NAD metabolism: 14, 16
- Vitamin B2 metabolism: 13, 15
- Histidine metabolism: 13, 5
- Pyrimidine catabolism: 12, 13
- Valine, leucine, and isoleucine metabolism: 12, 6
- Fatty acid oxidation: 11, 11
- Purine synthesis: 11, 11
- Phenylalanine metabolism: 11, 15
- CoA synthesis: 10, 11
- Propanoate metabolism: 10, 18
- Vitamin B12 metabolism: 10, 0
- Thiamine metabolism: 10, 17
- Miscellaneous: 9, 12
- Alanine and aspartate metabolism: 8, 8
- Terpenoid backbone biosynthesis: 8, 6
- Galactose metabolism: 8, 12
- Beta-alanine metabolism: 7, 11
- Heme synthesis: 7, 1
- Squalene and cholesterol synthesis: 7, 14
- Vitamin B6 metabolism: 6, 5
- Tryptophan metabolism: 6, 6
- Glyoxylate and dicarboxylate metabolism: 6, 7
- Inositol phosphate metabolism: 6, 5
- Plant polysaccharide degradation: 5, 4
- Lysine metabolism: 5, 4
- Butanoate metabolism: 5, 10
- Sulfur metabolism: 5, 10
- Glutamate metabolism: 5, 5
- Glutathione metabolism: 5, 6
- Urea cycle: 5, 6
- Nucleotide salvage pathway: 4, 8
- Nucleotide sugar metabolism: 4, 9
- Tetrahydrobiopterin metabolism: 4, 4
- Cholesterol metabolism: 4, 3
- O-glycan degradation: 4, 1
- Vitamin A metabolism: 4, 6
- Tyrosine metabolism: 3, 9
- Bile acid metabolism: 3, 6
- Geraniol degradation: 3, 5
- Fatty acid biosynthesis: 3, 1
- Benzoate degradation: 2, 3
- Zeatin biosynthesis: 2, 2
- Toluene degradation: 2, 2
- Aminobenzoate degradation: 2, 2
- N-glycan degradation: 2, 1
- Ascorbate and aldarate metabolism: 2, 4
- Biotin metabolism: 2, 5
- Atrazine degradation: 2, 4
- C5-branched dibasic acid metabolism: 2, 4
- tRNA Charging: 2, 1
- Bile acid synthesis: 2, 4
- Lipopolysaccharide biosynthesis: 2, 3
- Histone phosphorylation: 2, 4
- Limonene and pinene degradation: 2, 2
- Unassigned: 2, 5
- Selenoamino acid metabolism: 2, 4
- ROS detoxification: 2, 2
- Taurine and hypotaurine metabolism: 2, 5
- Others: 2, 5
- Carbon fixation pathways in prokaryotes: 1, 1
- Steroid metabolism: 1, 1
- Sphingolipid metabolism: 1, 2
- Biosynthesis of siderophore group nonribosomal peptides: 1, 3
- Primary amine metabolism: 1, 3
- Citric acid cycle: 1, 2
- Cyanoamino acid metabolism: 1, 3
- Oxidative phosphorylation: 1, 2
- Lipoate metabolism: 1, 2
- CoA catabolism: 1, 1